One subsystem of Lactobacillus plantarum strain Nizo2776 (Tjmoutinho/Lactobacillus), a genome-scale metabolic model of Lactiplantibacillus plantarum: 21 reactions and 27 genes.
The model file names no subsystems; reactions are grouped by the subsystem or pathway that their identifiers have in BiGG, VMH, KEGG or MetaCyc, so a group may be only a fragment of its pathway.

reaction | equation | compartment | EC | gene rule | PMID
ATP:L-aspartate 4-phosphotransferase | ATP + L-Aspartate ⇌ ADP + 4-Phospho-L-aspartate | cytosol | 2.7.2.4 | (1590_._210_._peg_._751 or 1590_._210_._peg_._979) or 1590_._210_._peg_._1443 | -
L-Aspartate-4-semialdehyde:NADP+ oxidoreductase (phosphorylating) | NADPH + H+ + 4-Phospho-L-aspartate → NADP + Phosphate + L-Aspartate4-semialdehyde | cytosol | 1.2.1.11 | 1590_._210_._peg_._2515 or 1590_._210_._peg_._2515 | -
L-Homoserine:NAD+ oxidoreductase | NAD + L-Homoserine ⇌ NADH + H+ + L-Aspartate4-semialdehyde | cytosol | 1.1.1.3 | (1590_._210_._peg_._2973 or 1590_._210_._peg_._916) or (1590_._210_._peg_._2973 or 1590_._210_._peg_._916) | -
L-Homoserine:NADP+ oxidoreductase | NADP + L-Homoserine ⇌ NADPH + H+ + L-Aspartate4-semialdehyde | cytosol | 1.1.1.3 | (1590_._210_._peg_._2973 or 1590_._210_._peg_._916) or (1590_._210_._peg_._2973 or 1590_._210_._peg_._916) | -
ATP:(R)-glycerate 3-phosphotransferase | ATP + Glycerate ⇌ ADP + H+ + 3-Phosphoglycerate | cytosol | 2.7.1.31 | 1590_._210_._peg_._2581 | -
3-Phospho-D-glycerate:NAD+ 2-oxidoreductase | NAD + 3-Phosphoglycerate ⇌ NADH + H+ + 3-Phosphonooxypyruvate | cytosol | 1.1.1.95 | 1590_._210_._peg_._1806 or 1590_._210_._peg_._2670 | -
3-Phosphoserine:2-oxoglutarate aminotransferase | 2-Oxoglutarate + phosphoserine ⇌ L-Glutamate + 3-Phosphonooxypyruvate | cytosol | 2.6.1.52 | 1590_._210_._peg_._2669 | -
D-Glycerate:NADP+ 2-oxidoreductase | NADP + Glycerate ⇌ NADPH + H+ + Hydroxypyruvate | cytosol | 1.1.1.79, 1.1.1.81 | 1590_._210_._peg_._676 or 1590_._210_._peg_._676 | -
D-Glycerate:NAD+ 2-oxidoreductase | NAD + Glycerate ⇌ NADH + H+ + Hydroxypyruvate | cytosol | 1.1.1.26, 1.1.1.29, 1.1.1.81 | 1590_._210_._peg_._676 or 1590_._210_._peg_._676 or 1590_._210_._peg_._676 | -
ATP:L-homoserine O-phosphotransferase | ATP + L-Homoserine ⇌ ADP + H+ + O-Phospho-L-homoserine | cytosol | 2.7.1.39 | 1590_._210_._peg_._915 | -
O-phospho-L-homoserine phosphate-lyase (adding water;L-threonine-forming) | H2O + O-Phospho-L-homoserine → Phosphate + L-Threonine | cytosol | 4.2.3.1, 4.2.99.2 | 1590_._210_._peg_._2436 | -
rxn12191 | NADP + Choline ⇌ NADPH + H+ + Betaine aldehyde | cytosol | 1.1.1.-, 1.1.1.1 | 1590_._210_._peg_._108 or 1590_._210_._peg_._2522 or 1590_._210_._peg_._2539 or 1590_._210_._peg_._2695 or 1590_._210_._peg_._2996 | -
choline dehydrogenase | NAD + Choline ⇌ NADH + H+ + Betaine aldehyde | cytosol | 1.1.1.1 | 1590_._210_._peg_._108 or 1590_._210_._peg_._2522 or 1590_._210_._peg_._2539 or 1590_._210_._peg_._2695 or 1590_._210_._peg_._2996 | -
L-cystathionine cysteine-lyase (deaminating; 2-oxobutanoate-forming) | H2O + Cystathionine → NH3 + L-Cysteine + 2-Oxobutyrate | cytosol | 4.4.1.1 | 1590_._210_._peg_._2227 | -
L-serine hydro-lyase (adding hydrogen sulfide, L-cysteine-forming) | L-Serine + H+ + H2S ⇌ H2O + L-Cysteine | cytosol | 4.2.1.22 | 1590_._210_._peg_._2226 | -
D-serine ammonia-lyase | D-Serine → NH3 + Pyruvate | cytosol | 4.3.1.18 | 1590_._210_._peg_._2452 | -
S-Adenosyl-L-methionine:glycine N-methyltransferase | S-Adenosyl-homocysteine + H+ + Sarcosine → S-Adenosyl-L-methionine + Glycine | cytosol | 2.1.1.156, 2.1.1.162, 2.1.1.20 | - | -
5,10-Methylenetetrahydrofolate:glycine hydroxymethyltransferase | H2O + Glycine + 5-10-Methylenetetrahydrofolate ⇌ L-Serine + Tetrahydrofolate | cytosol | 2.1.2.1 | 1590_._210_._peg_._1043 | -
L-serine ammonia-lyase | L-Serine → NH3 + Pyruvate | cytosol | 4.2.1.13, 4.3.1.17, 4.3.1.19 | 1590_._210_._peg_._2933 and 1590_._210_._peg_._2934 | -
L-serine hydro-lyase [adding 1-C-(indol-3-yl)glycerol 3-phosphate; L-tryptophan and glyceraldehyde-3-phosphate-forming] | L-Serine + Indoleglycerol phosphate → H2O + L-Tryptophan + Glyceraldehyde3-phosphate | cytosol | 4.2.1.20 | 1590_._210_._peg_._100 and 1590_._210_._peg_._101 | -
S-aminomethyldihydrolipoylprotein:(6S)-tetrahydrofolate aminomethyltransferase (ammonia-forming) | Tetrahydrofolate + S-Aminomethyldihydrolipoylprotein → NH3 + 5-10-Methylenetetrahydrofolate + Dihydrolipolprotein | cytosol | 2.1.2.10 | 1590_._210_._peg_._3081 | -

Genes: 1590_._210_._peg_._2933, 1590_._210_._peg_._2934, 1590_._210_._peg_._751, 1590_._210_._peg_._979, 1590_._210_._peg_._1443, 1590_._210_._peg_._2581, 1590_._210_._peg_._1043, 1590_._210_._peg_._2973, 1590_._210_._peg_._916, 1590_._210_._peg_._2515, 1590_._210_._peg_._676, 1590_._210_._peg_._915, 1590_._210_._peg_._108, 1590_._210_._peg_._2522, 1590_._210_._peg_._2539, 1590_._210_._peg_._2695, 1590_._210_._peg_._2996, 1590_._210_._peg_._2436, 1590_._210_._peg_._2226, 1590_._210_._peg_._1806, 1590_._210_._peg_._2670, 1590_._210_._peg_._3081, 1590_._210_._peg_._2227, 1590_._210_._peg_._2452, 1590_._210_._peg_._100, 1590_._210_._peg_._101, 1590_._210_._peg_._2669

Subsystem: Glycine, serine and threonine metabolism